Plant polysaccharide degradation in Bacillus mojavensis RO H 1
Subsystem of AGORA2 Bacillus mojavensis RO H 1, a genome-scale metabolic model of Bacillus mojavensis RO H 1, version 2.01. It holds 5 reactions and 5 genes.

reaction | equation | compartment | EC | gene rule | PMID
arabinotriose arabinosidase | Arabinotriose + 2 H2O -> 3 L-arabinose | extracellular space | 3.2.1.55 | g.206745.CDS.3329 or g.206745.CDS.3656 | -
a-galactosidase (melibiose) | H2O + Melibiose -> D-Galactose + D-glucose | cytosol | 3.2.1.22 | g.206745.CDS.3273 or g.206745.CDS.291 | -
a-galactosidase (stachyose) | H2O + Stachyose <-> D-Galactose + Raffinose | cytosol | 3.2.1.22 | g.206745.CDS.291 or g.206745.CDS.3273 | -
Raffinose galactohydrolase | H2O + Raffinose -> D-Galactose + Sucrose | cytosol | 3.2.1.22 | g.206745.CDS.291 or g.206745.CDS.3273 | -
sucrose hydrolyzing enzyme | H2O + Sucrose -> D-Fructose + D-glucose | cytosol | 3.2.1.26 | g.206745.CDS.4165 | -